One subsystem of Path2Models BMID000000140341, a genome-scale metabolic model of Yersinia pestis biovar Microtus str. 91001: 2 reactions and 2 genes.
The model assigns no subsystems; reactions are grouped by the KEGG pathway of their KEGG reaction, so a group may be only a fragment of its pathway. Arrows are two-way because the pipeline did not curate directions.

1. (S)-3-hydroxyacyl-CoA:NAD+ oxidoreductase, EC 1.1.1.157, 1.1.1.35
   H(+) + NADH(2-) + 3-oxoadipyl-CoA(5-) <=> 3-hydroxyadipyl-CoA + NAD(+)  (intracellular)
   Genes: YP_2417 or YP_3282
   KEGG R06941

2. (3S)-3-hydroxyacyl-CoA hydro-lyase, EC 4.2.1.17
   H2O + 2,3-didehydroadipoyl-CoA <=> 3-hydroxyadipyl-CoA  (intracellular)
   Genes: YP_2417 or YP_3282
   KEGG R06942

Genes: YP_2417, YP_3282

Subsystem: Caprolactam degradation